Reactions with no subsystem in Paracoccus denitrificans (part 2 of 3)
Subsystem of Paracoccus_seperateNitrification_completeMedia (Riemer1818/cattlelyst_models_2021), a genome-scale metabolic model of Paracoccus denitrificans. It holds 374 reactions and 330 genes.

reaction | equation | compartment | EC | gene rule | PMID
rxn03046_c0: ATP:guanidinoethyyl-methyl-phosphate phosphotransferase | ATP + Guanidinoethyl methyl phosphate <=> ADP + H+ + N'-Phosphoguanidinoethyl methyl phosphate | cytosol_0 | 2.7.3.7 | fig|266.10.peg.3878 or fig|266.10.peg.3154 | -
rxn09240_c0: Sulfate adenyltransferase | H2O + ATP + GTP + Sulfate <=> Phosphate + PPi + GDP + H+ + APS | cytosol_0 | - | fig|266.10.peg.3549 and fig|266.10.peg.3548 | -
rxn05256_c0: AMP sulfite thioredoxin disulfide oxidoreductaseadenosine 5 phosphosulfate forming | APS + trdrd => AMP + H+ + Sulfite + trdox | cytosol_0 | 1.8.4.10 | fig|266.10.peg.4202 and unknown gene | -
rxn02898_c0: O-Succinylbenzoyl-CoA 1,4-dihydroxy-2-naphthoate-lyase | Succinylbenzoyl-CoA => CoA + 1-4-Dihydroxy-2-naphthoate | cytosol_0 | 4.1.3.36 | fig|266.10.peg.3197 | -
rxn00771_c0: ATP:D-ribose-5-phosphate 1-phosphotransferase | ATP + H+ + ribose-5-phosphate <=> ADP + Ribose 1,5-bisphosphate | cytosol_0 | 2.7.1.18 | fig|266.10.peg.1605 | -
rxn08807_c0: Lysophospholipase L1 (2-acylglycerophosphoethanolamine, n-C16:1) (periplasm) | H2O + 1-Acyl-sn-glycero-3-phosphoethanolamine hexadec-9-enoyl <=> H+ + Glycerophosphoethanolamine + hexadecenoate | cytosol_0 | 3.1.1.5 | fig|266.10.peg.1517 | -
rxn08838_c0: Lysophospholipase L2 (2-acylglycerophosphoethanolamine, n-C12:0) | H2O + 2-Acyl-sn-glycero-3-phosphoethanolamine dodecanoyl <=> H+ + Glycerophosphoethanolamine + ddca | cytosol_0 | 3.1.1.5 | fig|266.10.peg.1517 | -
rxn08809_c0: Lysophospholipase L1 (2-acylglycerophosphoethanolamine, n-C18:1) (periplasm) | H2O + L-2-Lysophosphatidylethanolamine <=> H+ + Glycerophosphoethanolamine + octadecenoate | cytosol_0 | 3.1.1.5 | fig|266.10.peg.1517 | -
rxn08841_c0: Lysophospholipase L2 (2-acylglycerophosphoethanolamine, n-C16:0) | H2O + 2-Acyl-sn-glycero-3-phosphoethanolamine (n-C16:0) <=> H+ + Palmitate + Glycerophosphoethanolamine | cytosol_0 | 3.1.1.5 | fig|266.10.peg.1517 | -
rxn08799_c0: Lysophospholipase L1 (2-acylglycerophosphotidate, n-C16:0) (periplasm) | H2O + 1-hexadecanoyl-sn-glycerol 3-phosphate <=> 2 H+ + Glycerol-3-phosphate + Palmitate | cytosol_0 | 3.1.1.5 | fig|266.10.peg.1517 | -
rxn10262_c0: isopentadecanoyl-CDPdiacylglycerol:sn-glycerol-3-phosphate 3-phosphatidyltransferase | Glycerol-3-phosphate + CDP-1,2-diisopentadecanoylglycerol <=> CMP + Diisopentadecanoylphosphatidylglycerophosphate | cytosol_0 | 2.7.8.5 | fig|266.10.peg.5122 | -
rxn10268_c0: isopentadecanoyl-Phosphatidylglycerophosphate phosphohydrolase | H2O + Diisopentadecanoylphosphatidylglycerophosphate => Phosphate + H+ + Diisopentadecanoylphosphatidylglycerol | cytosol_0 | 3.1.3.27 | fig|266.10.peg.2860 | -
rxn08817_c0: Lysophospholipase L2 (2-acylglycerophosphotidate, n-C12:0) | H2O + 2-dodecanoyl-sn-glycerol 3-phosphate <=> 2 H+ + Glycerol-3-phosphate + ddca | cytosol_0 | 3.1.1.5 | fig|266.10.peg.1517 | -
rxn08796_c0: Lysophospholipase L1 (2-acylglycerophosphotidate, n-C12:0) (periplasm) | H2O + 1-dodecanoyl-sn-glycerol 3-phosphate <=> H+ + Glycerol-3-phosphate + ddca | cytosol_0 | 3.1.1.5 | fig|266.10.peg.1517 | -
rxn08823_c0: Lysophospholipase L2 (2-acylglycerophosphotidate, n-C18:1) | H2O + 2-octadec-11-enoyl-sn-glycerol 3-phosphate <=> 2 H+ + Glycerol-3-phosphate + octadecenoate | cytosol_0 | 3.1.1.5 | fig|266.10.peg.1517 | -
rxn08802_c0: Lysophospholipase L1 (2-acylglycerophosphotidate, n-C18:1) (periplasm) | H2O + 1-octadec-11-enoyl-sn-glycerol 3-phosphate <=> 2 H+ + Glycerol-3-phosphate + octadecenoate | cytosol_0 | 3.1.1.5 | fig|266.10.peg.1517 | -
rxn10263_c0: anteisopentadecanoyl-CDPdiacylglycerol:sn-glycerol-3-phosphate 3-phosphatidyltransferase | Glycerol-3-phosphate + CDP-1,2-dianteisopentadecanoylglycerol <=> CMP + Dianteisopentadecanoylphosphatidylglycerophosphate | cytosol_0 | 2.7.8.5 | fig|266.10.peg.5122 | -
rxn10269_c0: anteisopentadecanoyl-Phosphatidylglycerophosphate phosphohydrolase | H2O + Dianteisopentadecanoylphosphatidylglycerophosphate => Phosphate + H+ + Dianteisopentadecanoylphosphatidylglycerol | cytosol_0 | 3.1.3.27 | fig|266.10.peg.2860 | -
rxn09111_c0: Phosphatidylglycerol synthase (n-C16:0) | Glycerol-3-phosphate + CDP-1,2-dihexadecanoylglycerol <=> CMP + Phosphatidylglycerophosphate dihexadecanoyl | cytosol_0 | 2.7.8.5 | fig|266.10.peg.5122 | -
rxn09104_c0: phosphatidylglycerol phosphate phosphatase (n-C16:0) | H2O + Phosphatidylglycerophosphate dihexadecanoyl => Phosphate + H+ + Phosphatidylglycerol dihexadecanoyl | cytosol_0 | 3.1.3.27 | fig|266.10.peg.2860 | -
rxn09114_c0: Phosphatidylglycerol synthase (n-C18:1) | Glycerol-3-phosphate + CDP-1,2-dioctadec-11-enoylglycerol <=> CMP + Phosphatidylglycerophosphate dioctadec-11-enoyl | cytosol_0 | 2.7.8.5 | fig|266.10.peg.5122 | -
rxn09107_c0: phosphatidylglycerol phosphate phosphatase (n-C18:1) | H2O + Phosphatidylglycerophosphate dioctadec-11-enoyl => Phosphate + H+ + Phosphatidylglycerol dioctadec-11-enoyl | cytosol_0 | 3.1.3.27 | fig|266.10.peg.2860 | -
rxn08822_c0: Lysophospholipase L2 (2-acylglycerophosphotidate, n-C18:0) | H2O + 2-octadecanoyl-sn-glycerol 3-phosphate <=> 2 H+ + Glycerol-3-phosphate + ocdca | cytosol_0 | 3.1.1.5 | fig|266.10.peg.1517 | -
rxn08801_c0: Lysophospholipase L1 (2-acylglycerophosphotidate, n-C18:0) (periplasm) | H2O + 1-octadecanoyl-sn-glycerol 3-phosphate <=> H+ + Glycerol-3-phosphate + ocdca | cytosol_0 | 3.1.1.5 | fig|266.10.peg.1517 | -
rxn10264_c0: isohexadecanoyl-CDPdiacylglycerol:sn-glycerol-3-phosphate 3-phosphatidyltransferase | Glycerol-3-phosphate + CDP-1,2-diisohexadecanoylglycerol <=> CMP + Diisohexadecanoylphosphatidylglycerophosphate | cytosol_0 | 2.7.8.5 | fig|266.10.peg.5122 | -
rxn10270_c0: isohexadecanoyl-Phosphatidylglycerophosphate phosphohydrolase | H2O + Diisohexadecanoylphosphatidylglycerophosphate => Phosphate + H+ + Diisohexadecanoylphosphatidylglycerol | cytosol_0 | 3.1.3.27 | fig|266.10.peg.2860 | -
rxn08821_c0: Lysophospholipase L2 (2-acylglycerophosphotidate, n-C16:1) | H2O + 2-hexadec-9-enoyl-sn-glycerol 3-phosphate <=> 2 H+ + Glycerol-3-phosphate + hexadecenoate | cytosol_0 | 3.1.1.5 | fig|266.10.peg.1517 | -
rxn08557_c0: glycerol-3-phosphate dehydrogenase (menaquinone-8) | Glycerol-3-phosphate + Menaquinone 8 => Glycerone-phosphate + Menaquinol 8 | cytosol_0 | 1.1.99.5 | fig|266.10.peg.3547 | -
rxn00743_c0: Glycerone phosphate phosphohydrolase (alkaline optimum) | H2O + Glycerone-phosphate => Phosphate + Glycerone | cytosol_0 | 3.1.3.1, 3.1.3.2 | fig|266.10.peg.632 | -
rxn08527_c0: fumarate reductase | Fumarate + Menaquinol 8 <=> Succinate + Menaquinone 8 | cytosol_0 | 1.3.99.1 | fig|266.10.peg.4111 or unknown genes and fig|266.10.peg.4110 and unknown genes and (fig|266.10.peg.5208 or fig|266.10.peg.4109)) or ((fig|266.10.peg.5209 or fig|266.10.peg.4114) and fig|266.10.peg.4111) | -
rxn08528_c0: fumarate reductase | Fumarate + 2-Demethylmenaquinol 8 <=> Succinate + 2-Demethylmenaquinone 8 | cytosol_0 | 1.3.99.1 | fig|266.10.peg.4111 or unknown genes and fig|266.10.peg.4110 and (fig|266.10.peg.4109 or fig|266.10.peg.5208) and unknown gene) or (fig|266.10.peg.4111 and (fig|266.10.peg.4114 or fig|266.10.peg.5209)) | -
rxn08657_c0: Glycolate oxidase | Glycolate + 2-Demethylmenaquinone 8 => Glyoxalate + 2-Demethylmenaquinol 8 | cytosol_0 | - | fig|266.10.peg.3551 and fig|266.10.peg.3552 and fig|266.10.peg.3550 | -
rxn05734_c0: aldehyde dehydrogenase (glyoxylate, NAD) | H2O + NAD + Glyoxalate <=> NADH + 2 H+ + Oxalate | cytosol_0 | - | fig|266.10.peg.3341 or fig|266.10.peg.5146 or fig|266.10.peg.2948 or fig|266.10.peg.3490 or fig|266.10.peg.3311 or fig|266.10.peg.157 or fig|266.10.peg.4902 or fig|266.10.peg.3242 or fig|266.10.peg.3106 or fig|266.10.peg.1162 or fig|266.10.peg.1645 or fig|266.10.peg.1969 or fig|266.10.peg.4766 or fig|266.10.peg.4578 | -
rxn08655_c0: Glycolate oxidase | Glycolate + Ubiquinone-8 <=> Glyoxalate + Ubiquinol-8 | cytosol_0 | - | fig|266.10.peg.3551 and fig|266.10.peg.3550 and fig|266.10.peg.3552 | -
rxn10094_c0: S-adenosylmethione:2-demethylmenaquinone methyltransferase | 2-Demethylmenaquinone 8 + S-Adenosyl-L-methionine => H+ + Menaquinone 8 + S-Adenosyl-homocysteine | cytosol_0 | - | unknown gene | -
rxn06570_c0: S-Adenosyl-L-methionine:calmodulin-L-lysine N6-methyltransferase | S-Adenosyl-L-methionine + Calmodulin L-lysine <=> S-Adenosyl-homocysteine + H+ + Calmodulin N6-methyl-L-lysine | cytosol_0 | 2.1.1.60 | fig|266.10.peg.2291 | -
rxn13661_c0: S-adenosylmethione:2-demthylmenaquinone methyltransferase (menaquinone 7) | H+ + S-Adenosyl-homocysteine + Menaquinone 7 => 2dmmq7 + S-Adenosyl-L-methionine | cytosol_0 | - | unknown gene | -
rxn08180_c0: Biotin synthase | S-Adenosyl-L-methionine + S + Dethiobiotin => L-Methionine + H+ + BIOT + 5'-Deoxyadenosine | cytosol_0 | 2.8.1.6 | fig|266.10.peg.1807 or fig|266.10.peg.3759 | -
rxn08178_c0: Biotin sulfoxide reductase | NADH + H+ + d-biotin d-sulfoxide <=> H2O + NAD + BIOT | cytosol_0 | - | fig|266.10.peg.3477 | -
rxn11944_c0: Methyltransferase | S-Adenosyl-L-methionine + Tetrahydropteroyltri-L-glutamate => S-Adenosyl-homocysteine + H+ + 5-Methyltetrahydropteroyltri-L-glutamate | cytosol_0 | 2.1.1.- | fig|266.10.peg.1885 | -
rxn05267_c0: 1 4 dihydroxy 2 naphthoate octaprenyltransferase | NADH + PPi + 2dmmq7 + H+ + CO2 => NAD + all-trans-Heptaprenyl diphosphate + 1-4-Dihydroxy-2-naphthoate | cytosol_0 | - | unknown gene | -
rxn12008_c0: rxn12008 | Isopentenyldiphosphate + all-trans-Heptaprenyl diphosphate => PPi + H+ + Farnesylfarnesylgeraniol | cytosol_0 | 2.5.1.- | unknown gene | -
rxn08793_c0: L-Lactate dehydrogenase (menaquinone) | L-Lactate + Menaquinone 8 => Pyruvate + Menaquinol 8 | cytosol_0 | 1.1.2.3 | fig|266.10.peg.702 or fig|266.10.peg.685 or fig|266.10.peg.4847 or fig|266.10.peg.1044 | -
rxn02185_c0: 2-Acetolactate pyruvate-lyase (carboxylating) | TPP + ALCTT <=> Pyruvate + 2-Hydroxyethyl-ThPP | cytosol_0 | 2.2.1.6 | (fig|266.10.peg.4944 and fig|266.10.peg.4943) or fig|266.10.peg.2836 | -
rxn03194_c0: (S)-2-Aceto-2-hydroxybutanoate pyruvate-lyase (carboxylating) | 2-Oxobutyrate + 2-Hydroxyethyl-ThPP <=> TPP + 2-Aceto-2-hydroxybutanoate | cytosol_0 | 2.2.1.6 | (fig|266.10.peg.4943 and fig|266.10.peg.4944) or fig|266.10.peg.2836 | -
rxn08656_c0: Glycolate oxidase | Glycolate + Menaquinone 8 => Glyoxalate + Menaquinol 8 | cytosol_0 | - | fig|266.10.peg.3550 and fig|266.10.peg.3552 and fig|266.10.peg.3551 | -
rxn09113_c0: Phosphatidylglycerol synthase (n-C18:0) | Glycerol-3-phosphate + CDP-1,2-dioctadecanoylglycerol <=> CMP + Phosphatidylglycerophosphate dioctadecanoyl | cytosol_0 | 2.7.8.5 | fig|266.10.peg.5122 | -
rxn09106_c0: phosphatidylglycerol phosphate phosphatase (n-C18:0) | H2O + Phosphatidylglycerophosphate dioctadecanoyl => Phosphate + H+ + Phosphatidylglycerol dioctadecanoyl | cytosol_0 | 3.1.3.27 | fig|266.10.peg.2860 | -
rxn10336_c0: stearoyl-cardiolipin synthase | 2 Phosphatidylglycerol dioctadecanoyl => Glycerol + Stearoylcardiolipin (B. subtilis) | cytosol_0 | - | unknown gene | -
rxn08820_c0: Lysophospholipase L2 (2-acylglycerophosphotidate, n-C16:0) | H2O + 2-hexadecanoyl-sn-glycerol 3-phosphate <=> 2 H+ + Glycerol-3-phosphate + Palmitate | cytosol_0 | 3.1.1.5 | fig|266.10.peg.1517 | -
rxn09110_c0: Phosphatidylglycerol synthase (n-C14:1) | Glycerol-3-phosphate + CDP-1,2-ditetradec-7-enoylglycerol <=> CMP + Phosphatidylglycerophosphate ditetradec-7-enoyl | cytosol_0 | 2.7.8.5 | fig|266.10.peg.5122 | -
rxn09103_c0: phosphatidylglycerol phosphate phosphatase (n-C14:1) | H2O + Phosphatidylglycerophosphate ditetradec-7-enoyl => Phosphate + H+ + Phosphatidylglycerol ditetradec-7-enoyl | cytosol_0 | 3.1.3.27 | fig|266.10.peg.2860 | -
rxn08818_c0: Lysophospholipase L2 (2-acylglycerophosphotidate, n-C14:0) | H2O + 2-tetradecanoyl-sn-glycerol 3-phosphate <=> 2 H+ + Glycerol-3-phosphate + Myristic acid | cytosol_0 | 3.1.1.5 | fig|266.10.peg.1517 | -
rxn09109_c0: Phosphatidylglycerol synthase (n-C14:0) | Glycerol-3-phosphate + CDP-1,2-ditetradecanoylglycerol <=> CMP + Phosphatidylglycerophosphate ditetradecanoyl | cytosol_0 | 2.7.8.5 | fig|266.10.peg.5122 | -
rxn09102_c0: phosphatidylglycerol phosphate phosphatase (n-C14:0) | H2O + Phosphatidylglycerophosphate ditetradecanoyl => Phosphate + H+ + Phosphatidylglycerol ditetradecanoyl | cytosol_0 | 3.1.3.27 | fig|266.10.peg.2860 | -
rxn08800_c0: Lysophospholipase L1 (2-acylglycerophosphotidate, n-C16:1) (periplasm) | H2O + 1-hexadec-9-enoyl-sn-glycerol 3-phosphate <=> 2 H+ + Glycerol-3-phosphate + hexadecenoate | cytosol_0 | 3.1.1.5 | fig|266.10.peg.1517 | -
rxn10261_c0: isotetradecanoyl-CDPdiacylglycerol:sn-glycerol-3-phosphate 3-phosphatidyltransferase | Glycerol-3-phosphate + CDP-1,2-diisotetradecanoylglycerol <=> CMP + Diisotetradecanoylphosphatidylglycerophosphate | cytosol_0 | 2.7.8.5 | fig|266.10.peg.5122 | -
rxn10267_c0: isotetradecanoyl-Phosphatidylglycerophosphate phosphohydrolase | H2O + Diisotetradecanoylphosphatidylglycerophosphate => Phosphate + H+ + Diisotetradecanoylphosphatidylglycerol | cytosol_0 | 3.1.3.27 | fig|266.10.peg.2860 | -
rxn08797_c0: Lysophospholipase L1 (2-acylglycerophosphotidate, n-C14:0) (periplasm) | H2O + 1-tetradecanoyl-sn-glycerol 3-phosphate <=> H+ + Glycerol-3-phosphate + Myristic acid | cytosol_0 | 3.1.1.5 | fig|266.10.peg.1517 | -
rxn09108_c0: Phosphatidylglycerol synthase (n-C12:0) | Glycerol-3-phosphate + CDP-1,2-didodecanoylglycerol <=> CMP + Phosphatidylglycerophosphate didodecanoyl | cytosol_0 | 2.7.8.5 | fig|266.10.peg.5122 | -
rxn09101_c0: phosphatidylglycerol phosphate phosphatase (n-C14:0) | H2O + Phosphatidylglycerophosphate didodecanoyl => Phosphate + H+ + Phosphatidylglycerol didodecanoyl | cytosol_0 | 3.1.3.27 | fig|266.10.peg.2860 | -
rxn09112_c0: Phosphatidylglycerol synthase (n-C16:1) | Glycerol-3-phosphate + CDP-1,2-dihexadec-9-enoylglycerol <=> CMP + Phosphatidylglycerophosphate dihexadec-9-enoyl | cytosol_0 | 2.7.8.5 | fig|266.10.peg.5122 | -
rxn09105_c0: phosphatidylglycerol phosphate phosphatase (n-C16:1) | H2O + Phosphatidylglycerophosphate dihexadec-9-enoyl => Phosphate + H+ + Phosphatidylglycerol dihexadec-9-enoyl | cytosol_0 | 3.1.3.27 | fig|266.10.peg.2860 | -
rxn08839_c0: Lysophospholipase L2 (2-acylglycerophosphoethanolamine, n-C14:0) | H2O + 2-Acyl-sn-glycero-3-phosphoethanolamine tetradecanoyl <=> H+ + Glycerophosphoethanolamine + Myristic acid | cytosol_0 | 3.1.1.5 | fig|266.10.peg.1517 | -
rxn08844_c0: Lysophospholipase L2 (2-acylglycerophosphoethanolamine, n-C18:1) | H2O + 2-Acyl-sn-glycero-3-phosphoethanolamine octadec-11-enoyl <=> H+ + Glycerophosphoethanolamine + octadecenoate | cytosol_0 | 3.1.1.5 | fig|266.10.peg.1517 | -
rxn08843_c0: Lysophospholipase L2 (2-acylglycerophosphoethanolamine, n-C18:0) | H2O + 2-Acyl-sn-glycero-3-phosphoethanolamine (n-C18:0) <=> H+ + Glycerophosphoethanolamine + ocdca | cytosol_0 | 3.1.1.5 | fig|266.10.peg.1517 | -
rxn08804_c0: Lysophospholipase L1 (2-acylglycerophosphoethanolamine, n-C14:0) (periplasm) | H2O + 1-Acyl-sn-glycero-3-phosphoethanolamine tetradecanoyl <=> H+ + Glycerophosphoethanolamine + Myristic acid | cytosol_0 | 3.1.1.5 | fig|266.10.peg.1517 | -
rxn08803_c0: Lysophospholipase L1 (2-acylglycerophosphoethanolamine, n-C12:0) (periplasm) | H2O + 1-Acyl-sn-glycero-3-phosphoethanolamine dodecanoyl <=> H+ + Glycerophosphoethanolamine + ddca | cytosol_0 | 3.1.1.5 | fig|266.10.peg.1517 | -
rxn08806_c0: Lysophospholipase L1 (2-acylglycerophosphoethanolamine, n-C16:0) (periplasm) | H2O + 1-Acyl-sn-glycero-3-phosphoethanolamine hexadecanoyl <=> H+ + Palmitate + Glycerophosphoethanolamine | cytosol_0 | 3.1.1.5 | fig|266.10.peg.1517 | -
rxn08813_c0: Lysophospholipase L1 (2-acylglycerophosphoglycerol, n-C16:0) (periplasm) | H2O + 1-Acyl-sn-glycero-3-phosphoglycerol hexadecanoyl <=> H+ + Palmitate + Glycerophosphoglycerol | cytosol_0 | 3.1.1.5 | fig|266.10.peg.1517 | -
rxn08848_c0: Lysophospholipase L2 (2-acylglycerophosphoglycerol, n-C16:0) | H2O + 2-Acyl-sn-glycero-3-phosphoglycerol hexadecanoyl <=> H+ + Palmitate + Glycerophosphoglycerol | cytosol_0 | 3.1.1.5 | fig|266.10.peg.1517 | -
rxn08669_c0: Glycerophosphodiester phosphodiesterase (Glycerophosphoglycerol) | H2O + Glycerophosphoglycerol => H+ + Glycerol-3-phosphate + Glycerol | cytosol_0 | 3.1.4.46 | fig|266.10.peg.2497 or fig|266.10.peg.4764 | -
rxn08814_c0: Lysophospholipase L1 (2-acylglycerophosphoglycerol, n-C16:1) (periplasm) | H2O + 1-Acyl-sn-glycero-3-phosphoglycerol hexadec-9-enoyl <=> H+ + Glycerophosphoglycerol + hexadecenoate | cytosol_0 | 3.1.1.5 | fig|266.10.peg.1517 | -
rxn08845_c0: Lysophospholipase L2 (2-acylglycerophosphoglycerol, n-C12:0) | H2O + 2-Acyl-sn-glycero-3-phosphoglycerol dodecanoyl <=> H+ + ddca + Glycerophosphoglycerol | cytosol_0 | 3.1.1.5 | fig|266.10.peg.1517 | -
rxn08810_c0: Lysophospholipase L1 (2-acylglycerophosphoglycerol, n-C12:0) (periplasm) | H2O + 1-Acyl-sn-glycero-3-phosphoglycerol dodecanoyl <=> H+ + ddca + Glycerophosphoglycerol | cytosol_0 | 3.1.1.5 | fig|266.10.peg.1517 | -
rxn08815_c0: Lysophospholipase L1 (2-acylglycerophosphoglycerol, n-C18:0) (periplasm) | H2O + 1-Acyl-sn-glycero-3-phosphoglycerol octadecanoyl <=> H+ + ocdca + Glycerophosphoglycerol | cytosol_0 | 3.1.1.5 | fig|266.10.peg.1517 | -
rxn08850_c0: Lysophospholipase L2 (2-acylglycerophosphoglycerol, n-C18:0) | H2O + 2-Acyl-sn-glycero-3-phosphoglycerol octadecanoyl <=> H+ + ocdca + Glycerophosphoglycerol | cytosol_0 | 3.1.1.5 | fig|266.10.peg.1517 | -
rxn09149_c0: Phospholipase A2 (phosphatidate, n-C18:0) (periplasm) | 2 H+ + 1-octadecanoyl-sn-glycerol 3-phosphate + ocdca => 1,2-dioctadecanoyl-sn-glycerol 3-phosphate + H2O | cytosol_0 | 3.1.1.4 | unknown gene | -
rxn08311_c0: CDP-diacylglycerol synthetase (n-C18:0) | CTP + 1,2-dioctadecanoyl-sn-glycerol 3-phosphate <=> PPi + H+ + CDP-1,2-dioctadecanoylglycerol | cytosol_0 | 2.7.7.41 | fig|266.10.peg.2071 or fig|266.10.peg.3778 | -
rxn09210_c0: Phosphatidylserine syntase (n-C18:0) | L-Serine + CDP-1,2-dioctadecanoylglycerol => CMP + 2 H+ + phosphatidylserine dioctadecanoyl | cytosol_0 | 2.7.8.8 | fig|266.10.peg.4829 | -
rxn09202_c0: Phosphatidylserine decarboxylase (n-C18:0) | 2 H+ + phosphatidylserine dioctadecanoyl <=> CO2 + phosphatidylethanolamine dioctadecanoyl | cytosol_0 | 4.1.1.65 | fig|266.10.peg.4828 | -
rxn08812_c0: Lysophospholipase L1 (2-acylglycerophosphoglycerol, n-C14:1) (periplasm) | H2O + 1-Acyl-sn-glycero-3-phosphoglycerol tetradec-7-enoyl <=> H+ + Glycerophosphoglycerol + tetradecenoate | cytosol_0 | 3.1.1.5 | fig|266.10.peg.1517 | -
rxn08846_c0: Lysophospholipase L2 (2-acylglycerophosphoglycerol, n-C14:0) | H2O + 2-Acyl-sn-glycero-3-phosphoglycerol tetradecanoyl <=> H+ + Glycerophosphoglycerol + Myristic acid | cytosol_0 | 3.1.1.5 | fig|266.10.peg.1517 | -
rxn08851_c0: Lysophospholipase L2 (2-acylglycerophosphoglycerol, n-C18:1) | H2O + 2-Acyl-sn-glycero-3-phosphoglycerol octadec-11-enoyl <=> H+ + Glycerophosphoglycerol + octadecenoate | cytosol_0 | 3.1.1.5 | fig|266.10.peg.1517 | -
rxn08811_c0: Lysophospholipase L1 (2-acylglycerophosphoglycerol, n-C14:0) (periplasm) | H2O + 1-Acyl-sn-glycero-3-phosphoglycerol tetradecanoyl <=> H+ + Glycerophosphoglycerol + Myristic acid | cytosol_0 | 3.1.1.5 | fig|266.10.peg.1517 | -
rxn08816_c0: Lysophospholipase L1 (2-acylglycerophosphoglycerol, n-C18:1) (periplasm) | H2O + 1-Acyl-sn-glycero-3-phosphoglycerol octadec-11-enoyl <=> H+ + Glycerophosphoglycerol + octadecenoate | cytosol_0 | 3.1.1.5 | fig|266.10.peg.1517 | -
rxn08849_c0: Lysophospholipase L2 (2-acylglycerophosphoglycerol, n-C16:1) | H2O + 2-Acyl-sn-glycero-3-phosphoglycerol hexadec-9-enoyl <=> H+ + Glycerophosphoglycerol + hexadecenoate | cytosol_0 | 3.1.1.5 | fig|266.10.peg.1517 | -
rxn09450_c0: fatty-acid--CoA ligase (hexadecenoate), peroxisomal | ATP + CoA + hexadecenoate => PPi + AMP + Hexadecenoyl-CoA | cytosol_0 | - | fig|266.10.peg.2644 or fig|266.10.peg.4012 or fig|266.10.peg.4696 or fig|266.10.peg.4579 or fig|266.10.peg.2720 or fig|266.10.peg.3240 or fig|266.10.peg.4628 or fig|266.10.peg.4075 or fig|266.10.peg.3144 | -
rxn08842_c0: Lysophospholipase L2 (2-acylglycerophosphoethanolamine, n-C16:1) | H2O + 2-Acyl-sn-glycero-3-phosphoethanolamine hexadec-9-enoyl <=> H+ + Glycerophosphoethanolamine + hexadecenoate | cytosol_0 | 3.1.1.5 | fig|266.10.peg.1517 | -
rxn08805_c0: Lysophospholipase L1 (2-acylglycerophosphoethanolamine, n-C14:1) (periplasm) | H2O + 1-Acyl-sn-glycero-3-phosphoethanolamine tetradec-7-enoyl <=> H+ + Glycerophosphoethanolamine + tetradecenoate | cytosol_0 | 3.1.1.5 | fig|266.10.peg.1517 | -
rxn09448_c0: fatty-acid--CoA ligase (octadecenoate) | ATP + CoA + octadecenoate => PPi + AMP + Octadecenoyl-CoA | cytosol_0 | - | fig|266.10.peg.2720 or fig|266.10.peg.2644 or fig|266.10.peg.4579 or fig|266.10.peg.4012 or fig|266.10.peg.4696 or fig|266.10.peg.4075 or fig|266.10.peg.3144 or fig|266.10.peg.4628 or fig|266.10.peg.3240 | -
rxn06240_c0: N-Acyl-D-glucosamine 6-phosphate 2-epimerase | N-Acyl-D-mannosamine 6-phosphate <=> N-Acyl-D-glucosamine 6-phosphate | cytosol_0 | 5.1.3.9 | fig|266.10.peg.1010 | -
rxn06208_c0: N-Acyl-D-glucosamine 2-epimerase | N-Acyl-D-glucosamine <=> N-Acyl-D-mannosamine | cytosol_0 | 5.1.3.8 | fig|266.10.peg.4228 | -
rxn10126_c0: succinate dehyrdogenase | FADH2 + Ubiquinone-8 => FAD + H+ + Ubiquinol-8 | cytosol_0 | - | ((fig|266.10.peg.4114 or fig|266.10.peg.5209) and fig|266.10.peg.4111) or fig|266.10.peg.5208 or fig|266.10.peg.4109 or fig|266.10.peg.4110 | -
rxn10225_c0: isohexadecanoyl-phosphatidate cytidylyltransferase | CTP + 1,2-diisohexadecanoyl-sn-glycerol 3-phosphate <=> PPi + H+ + CDP-1,2-diisohexadecanoylglycerol | cytosol_0 | 2.7.7.41 | fig|266.10.peg.2071 or fig|266.10.peg.3778 | -
rxn10231_c0: isohexadecanoyl-CDPdiacylglycerol-serine O-phosphatidyltransferase | L-Serine + CDP-1,2-diisohexadecanoylglycerol => CMP + 2 H+ + Diisohexadecanoylphosphatidylserine | cytosol_0 | 2.7.8.8 | fig|266.10.peg.4829 | -
rxn10237_c0: isohexadecanoyl-phosphatidylserine decarboxylase | 2 H+ + Diisohexadecanoylphosphatidylserine <=> CO2 + Diisohexadecanoylphosphatidylethanolamine | cytosol_0 | 4.1.1.65 | fig|266.10.peg.4828 | -
rxn03463_c0: rxn03463 | CMP-N-acetylneuraminate + GT1a <=> CMP + H+ + GQ1 | cytosol_0 | 2.4.99.8 | fig|266.10.peg.1348 | -
rxn05814_c0: ATP:nucleoside-phosphate phosphotransferase | ATP + Nucleoside phosphate <=> ADP + NDP | cytosol_0 | 2.7.4.4 | fig|266.10.peg.2007 | -
rxn00953_c0: L-Serine hydro-lyase (adding homocysteine) | L-Serine + Homocysteine <=> H2O + Cystathionine | cytosol_0 | 4.2.1.22 | fig|266.10.peg.1931 or fig|266.10.peg.1931 | -
rxn01604_c0: Formate:dihydrofolate ligase (ADP-forming) | ATP + Formate + Dihydrofolate <=> ADP + Phosphate + 10-Formyldihydrofolate | cytosol_0 | 6.3.4.17 | fig|266.10.peg.927 | -
rxn08308_c0: CDP-diacylglycerol synthetase (n-C14:1) | CTP + 1,2-ditetradec-7-enoyl-sn-glycerol 3-phosphate <=> PPi + H+ + CDP-1,2-ditetradec-7-enoylglycerol | cytosol_0 | 2.7.7.41 | fig|266.10.peg.3778 or fig|266.10.peg.2071 | -
rxn09207_c0: Phosphatidylserine syntase (n-C14:1) | L-Serine + CDP-1,2-ditetradec-7-enoylglycerol => CMP + 2 H+ + phosphatidylserine ditetradec-7-enoyl | cytosol_0 | 2.7.8.8 | fig|266.10.peg.4829 | -
rxn09199_c0: Phosphatidylserine decarboxylase (n-C14:1) | 2 H+ + phosphatidylserine ditetradec-7-enoyl <=> CO2 + phosphatidylethanolamine ditetradec-7-enoyl | cytosol_0 | 4.1.1.65 | fig|266.10.peg.4828 | -
rxn02951_c0: NADH:4-nitroquinoline-N-oxide oxidoreductase | 2 NADH + 2 H+ + 4-Nitroquinoline 1-oxide <=> H2O + 2 NAD + 4-Hydroxyaminoquinoline N-oxide | cytosol_0 | 1.7.1.9 | fig|266.10.peg.3467 | -
rxn02952_c0: NADPH:4-nitroquinoline-N-oxide oxidoreductase | 2 NADPH + 2 H+ + 4-Nitroquinoline 1-oxide <=> H2O + 2 NADP + 4-Hydroxyaminoquinoline N-oxide | cytosol_0 | 1.7.1.9 | fig|266.10.peg.3467 | -
rxn03185_c0: rxn03185 | CMP-N-acetylneuraminate + GD1a <=> CMP + H+ + GT1b | cytosol_0 | 2.4.99.8 | fig|266.10.peg.1348 | -
rxn02687_c0: rxn02687 | NAD + (R)-Mandelate <=> NADH + H+ + Benzoylformate | cytosol_0 | 1.1.1.379, 1.2.1.- | fig|266.10.peg.2539 | -
rxn08521_c0: reduced riboflavin NAD plus oxidoreductase | NADH + 2 H+ + Riboflavin <=> NAD + Reduced riboflavin | cytosol_0 | 1.5.1.30, 1.5.1.41 | fig|266.10.peg.102 or fig|266.10.peg.3275 or fig|266.10.peg.2264 or fig|266.10.peg.4615 | -
rxn10060_c0: NAD kinase (dTTP) | NAD + TTP <=> NADP + H+ + dTDP | cytosol_0 | 2.7.1.23 | fig|266.10.peg.4418 | -
rxn12638_c0: methionyl aminopeptidase | H2O + gly-pro-L => Glycine + L-Proline | cytosol_0 | - | fig|266.10.peg.1175 or fig|266.10.peg.3290 or fig|266.10.peg.5311 or fig|266.10.peg.858 or fig|266.10.peg.3520 or fig|266.10.peg.2137 or fig|266.10.peg.2468 | -
rxn05248_c0: FACOAL150(anteiso) | ATP + CoA + fa4 => PPi + AMP + fa4coa | cytosol_0 | 6.2.1.3 | fig|266.10.peg.4696 or fig|266.10.peg.4579 or fig|266.10.peg.4012 or fig|266.10.peg.2644 or fig|266.10.peg.2720 or fig|266.10.peg.3240 or fig|266.10.peg.4628 or fig|266.10.peg.4075 or fig|266.10.peg.3144 | -
rxn10222_c0: isotetradecanoyl-phosphatidate cytidylyltransferase | CTP + 1,2-diisotetradecanoyl-sn-glycerol 3-phosphate <=> PPi + H+ + CDP-1,2-diisotetradecanoylglycerol | cytosol_0 | 2.7.7.41 | fig|266.10.peg.3778 or fig|266.10.peg.2071 | -
rxn10228_c0: isotetradecanoyl-CDPdiacylglycerol-serine O-phosphatidyltransferase | L-Serine + CDP-1,2-diisotetradecanoylglycerol => CMP + 2 H+ + Diisotetradecanoylphosphatidylserine | cytosol_0 | 2.7.8.8 | fig|266.10.peg.4829 | -
rxn10234_c0: isotetradecanoyl-phosphatidylserine decarboxylase | 2 H+ + Diisotetradecanoylphosphatidylserine <=> CO2 + Diisotetradecanoylphosphatidylethanolamine | cytosol_0 | 4.1.1.65 | fig|266.10.peg.4828 | -
rxn08792_c0: lactate oxidation | L-Lactate + Ubiquinone-8 => Pyruvate + Ubiquinol-8 | cytosol_0 | 1.1.2.3 | fig|266.10.peg.1044 or fig|266.10.peg.4847 or fig|266.10.peg.685 or fig|266.10.peg.702 | -
rxn03848_c0: Biuret amidohydrolase | H2O + H+ + Biuret <=> CO2 + NH3 + Urea | cytosol_0 | 3.5.1.84 | fig|266.10.peg.4191 or fig|266.10.peg.4193 or fig|266.10.peg.4192 | -
rxn01031_c0: 1 4 diguanidinobutane amidinohydrolase | Urea + Agmatine <=> H2O + 1,4-Diguanidinobutane | cytosol_0 | 3.5.3.20 | fig|266.10.peg.1612 or fig|266.10.peg.4465 or fig|266.10.peg.3905 or fig|266.10.peg.4097 | -
rxn00798_c0: D ribose aldose ketose isomerase | D-Ribose <=> D-Ribulose | cytosol_0 | 5.3.1.20 | fig|266.10.peg.3839 | -
rxn05450_c0: 14-methyl-trans-pentadec-2-enoyl-ACP:NAD+ oxidoreductase (A-specific) | NADH + H+ + 14-methyl-trans-pentadec-2-enoyl-ACP => NAD + 14-methyl-pentadecanoyl-ACP | cytosol_0 | 1.3.1.0 | fig|266.10.peg.3950 or fig|266.10.peg.813 | -
rxn03406_c0: Undecaprenyl-diphospho-N-acetylmuramoyl-(N-acetylglucosamine)- | ATP + NH3 + Undecaprenyl-diphospho-N-acetylmuramoyl-(N-acetylglucosamine)-L-alanyl-D-glutamyl-L-lysyl-D-alanyl-D-alanine => ADP + Phosphate + H+ + Undecaprenyl-diphospho-N-acetylmuramoyl-(N-acetylglucosamine)-L-alanyl-D-glutaminyl-L-lysyl-D-alanyl-D-alanine | cytosol_0 | 6.3.1.2 | fig|266.10.peg.3618 | -
rxn05448_c0: 10-methyl-trans-undec-2-enoyl-ACP:NAD+ oxidoreductase (A-specific) | NADH + H+ + 10-methyl-trans-undec-2-enoyl-ACP => NAD + 10-methyl-undecanoyl-ACP | cytosol_0 | 1.3.1.0 | fig|266.10.peg.813 or fig|266.10.peg.3950 | -
rxn05446_c0: 6-methyl-trans-hept-2-enoyl-ACP:NAD+ oxidoreductase (A-specific) | NADH + H+ + 6-methyl-trans-hept-2-enoyl-ACP => NAD + 6-methyl-heptanoyl-ACP | cytosol_0 | 1.3.1.0 | fig|266.10.peg.813 or fig|266.10.peg.3950 | -
rxn09562_c0: guanylate kinase (GMP:dATP) | H+ + dATP + GMP <=> GDP + dADP | cytosol_0 | - | fig|266.10.peg.2007 | -
rxn03282_c0: rxn03282 | NAD + 5beta-Cholestane-3alpha,7alpha,26-triol <=> NADH + H+ + 3alpha,7alpha-Dihydroxy-5beta-cholestan-26-al | cytosol_0 | 1.1.1.1 | fig|266.10.peg.2967 or fig|266.10.peg.3019 or fig|266.10.peg.158 or fig|266.10.peg.3258 or fig|266.10.peg.5147 | -
rxn10011_c0: acyl-CoA dehydrogenase (octanoyl-CoA) | NADH + H+ + (2E)-Octenoyl-CoA => NAD + Octanoyl-CoA | cytosol_0 | - | fig|266.10.peg.3749 | -
rxn13784_c0: RNA transcription | => RNA transcription | cytosol_0 | - | fig|266.10.peg.2288 and fig|266.10.peg.5334 and fig|266.10.peg.737 and unknown genes and fig|266.10.peg.1327 and unknown gene and fig|266.10.peg.5116 and unknown gene and fig|266.10.peg.829 and unknown gene and fig|266.10.peg.5336 and (fig|266.10.peg.1048 or fig|266.10.peg.4044) | -
rxn02260_c0: rxn02260 | ADP + Phosphate + 3-Hydroxypropanoyl-CoA <=> ATP + CoA + H+ + Hydracrylic acid | cytosol_0 | 3.1.2.4, 6.2.1.- | fig|266.10.peg.3639 | -